One subsystem of Arabidopsis_CoreModel (ankueken/SCC), a genome-scale metabolic model of Arabidopsis thaliana: 3 reactions and 1 gene.

1. Ser racemase_k1, EC 4.3.1.18
   Serine [cytosol] + Enzyme_GPR_195 → Enzyme_GPR_195_complex
   Genes: SR [AT4G11640]

2. Ser racemase_k1, EC 4.3.1.18
   Enzyme_GPR_195_complex → Serine [cytosol] + Enzyme_GPR_195
   Genes: SR [AT4G11640]

3. Ser racemase_k2, EC 4.3.1.18
   Enzyme_GPR_195_complex → Pyruvate [cytosol] + Ammonia [cytosol] + Enzyme_GPR_195
   Genes: SR [AT4G11640]

Subsystem: serine racemization